382_genome (pavan-kumar-s/community_modelling): thioredoxin pathway
Organism: an organism or community that the file does not name
3 reactions and 1 gene.

1. NADPH:oxidized-thioredoxin oxidoreductase (rxn05289_c0), EC 1.8.1.9, 1.6.4.5
   H+ + NADPH + trdox => NADP + trdrd  (cytosol)
   Genes: NODE_2_28066_27134

2. L-cysteine,glutathione:NADP+ oxidoreductase (disulfide-forming) (rxn05910_c0), EC 1.8.1.9, 1.6.4.5
   NADPH + S-Glutathionyl-L-cysteine => GSH + NADP + L-Cysteine  (cytosol)
   Genes: NODE_2_28066_27134

3. methaneselenol:NADP+ oxidoreductase (rxn16213_c0), EC 1.8.1.9, 1.6.4.5
   2 H+ + 2 NADPH + Methylselenic acid => 2 H2O + 2 NADP + Methaneselenol  (cytosol)
   Genes: NODE_2_28066_27134